Cardiolipin Biosynthesis CL(18:2(9Z,12Z)/18:4(6Z,9Z,12Z,15Z)/20:2(11Z,14Z)/18:1(9Z)) (PW331595)

Organism: Mus musculus
Category: Metabolic
Propagated by homology from PW245590

Summary:
Cardiolipin (CL) is an important component of the inner mitochondrial membrane where it constitutes about 20% of the total lipid composition. It is essential for the optimal function of numerous enzymes that are involved in mitochondrial energy metabolism (Wikipedia). Cardiolipin biosynthesis occurs mainly in the mitochondria, but there also exists an alternative synthesis route for CDP-diacylglycerol that takes place in the endoplasmic reticulum. This second route may supplement this pathway. All membrane-localized enzymes are coloured dark green in the image. First, dihydroxyacetone phosphate (or glycerone phosphate) from glycolysis is used by the cytosolic enzyme glycerol-3-phosphate dehydrogenase [NAD(+)] to synthesize sn-glycerol 3-phosphate. Second, the mitochondrial outer membrane enzyme glycerol-3-phosphate acyltransferase esterifies an acyl-group to the sn-1 position of sn-glycerol 3-phosphate to form 1-acyl-sn-glycerol 3-phosphate (lysophosphatidic acid or LPA). Third, the enzyme 1-acyl-sn-glycerol-3-phosphate acyltransferase converts LPA into phosphatidic acid (PA or 1,2-diacyl-sn-glycerol 3-phosphate) by esterifying an acyl-group to the sn-2 position of the glycerol backbone. PA is then transferred to the inner mitochondrial membrane to continue cardiolipin synthesis. Fourth, magnesium-dependent phosphatidate cytidylyltransferase catalyzes the conversion of PA into CDP-diacylglycerol. Fifth, CDP-diacylglycerol--glycerol-3-phosphate 3-phosphatidyltransferase synthesizes phosphatidylglycerophosphate (PGP). Sixth, phosphatidylglycerophosphatase and protein-tyrosine phosphatase dephosphorylates PGP to form phosphatidylglycerol (PG). Last, cardiolipin synthase catalyzes the synthesis of cardiolipin by transferring a phosphatidyl group from a second CDP-diacylglycerol to PG. It requires a divalent metal cation cofactor.

Proteins:
Glycerol-3-phosphate dehydrogenase [NAD(+)], cytoplasmic (Gpd1, P13707); Glycerol-3-phosphate dehydrogenase [NAD(+)], cytoplasmic (Gpd1, Q5DTS5); 1-Acyl-sn-glycerol-3-phosphate acyltransferase epsilon (Agpat5, Q9D1E8); 1-acyl-sn-glycerol-3-phosphate acyltransferase epsilon (Agpat5, Q8CGN6); Phosphatidate cytidylyltransferase 2 (Cds2, Q99L43); Phosphatidate cytidylyltransferase 2 (Cds2, Q6NSU1); CDP-diacylglycerol--glycerol-3-phosphate 3-phosphatidyltransferase, mitochondrial (Pgs1, Q8BHF7); CDP-diacylglycerol--glycerol-3-phosphate 3-phosphatidyltransferase, mitochondrial (Pgs1, Q8R4R7); Phosphatidylglycerophosphatase and protein-tyrosine phosphatase 1 (Ptpmt1, Q66GT5); Phosphatidylglycerophosphatase and protein-tyrosine phosphatase 1 (Ptpmt1, Q9D622); Glycerol-3-phosphate acyltransferase; Cardiolipin synthase

Genes in the diagram:
Gpam, Crls1

Metabolites:
Coenzyme A; Cytidine monophosphate; Cytidine triphosphate; Dihydroxyacetone phosphate; Glycerol 3-phosphate; Hydrogen Ion; Linoleoyl-CoA; LysoPA(18:2(9Z,12Z)/0:0); NAD; NADH; PA(18:2(9Z,12Z)/18:4(6Z,9Z,12Z,15Z)); PG(16:0/16:0); Phosphate; Pyrophosphate; Stearidonoyl-CoA; Water

Reactions among these elements:
1. Dihydroxyacetone phosphate + NADH => Glycerol 3-phosphate + NAD; enzyme: Glycerol-3-phosphate dehydrogenase [NAD(+)], cytoplasmic (Gpd1)
2. Linoleoyl-CoA + Glycerol 3-phosphate => Coenzyme A + LysoPA(18:2(9Z,12Z)/0:0); enzyme: Glycerol-3-phosphate acyltransferase (Gpam), glycerol-3-phosphate acyltransferase
3. LysoPA(18:2(9Z,12Z)/0:0) + Stearidonoyl-CoA => Coenzyme A + PA(18:2(9Z,12Z)/18:4(6Z,9Z,12Z,15Z)); enzyme: 1-Acyl-sn-glycerol-3-phosphate acyltransferase epsilon